AGORA2 Salmonella enterica subsp enterica serovar Choleraesuis str: Urea cycle
Organism: Salmonella enterica subsp enterica serovar Choleraesuis str
8 reactions and 20 genes.

1. N-acetylglutamate synthase (ACGS), EC 2.3.1.1
   Acetyl-CoA + L-glutamate → N-acetyl-L-glutamate(2-) + CoA + H+  (cytosol)
   Genes: 321314.9.3449_1.peg
   MetaNetX MNXR30582

2. Acetylornithine deacetylase, reversible (ACODAr), EC 3.5.1.14, 3.5.1.16
   N(2)-acetyl-L-ornithine + H2O ⇌ Acetate + Ornithine  (cytosol)
   Genes: 321314.9.1696_10.peg or 321314.9.3228.peg or 321314.9.3953_8.peg
   MetaNetX MNXR30607

3. Glycine Amidinotransferase, Cytosolic (GLYAMDTRc), EC 2.1.4.1
   L-arginine + Glycine ⇌ guanidinoacetic acid + Ornithine  (cytosol)
   Genes: WP_000130175.1 or SEEC0708_RS21885 or SEEC0708_RS06565 or SEEC0708_RS19450
   MetaNetX MNXR100312

4. ornithine carbamoyltransferase (OCBT), EC 2.1.3.3
   Carbamoyl phosphate + Ornithine ⇌ L-citrulline + H+ + phosphate  (cytosol)
   Genes: 321314.9.4958_21.peg or 321314.9.4963_21.peg
   MetaNetX MNXR51003

5. Ornithine Decarboxylase (ORNDC), EC 4.1.1.17
   H+ + Ornithine → CO2 + Putrescine  (cytosol)
   Genes: (WP_023237541.1 or WP_001292402.1 or SEEC0708_RS15565 or SEEC0708_RS03670) or (WP_000056587.1 or WP_000132305.1 or SEEC0708_RS07430 or SEEC0708_RS04185)
   Rhea 22967; KEGG R00670; MetaNetX MNXR102209

6. Spermidine Synthase (SPMS), EC 2.5.1.16
   S-Adenosylmethioninamine + Putrescine → 5-Methylthioadenosine + H+ + Spermidine  (cytosol)
   Genes: SEEC0708_RS18620
   KEGG R01920; MetaNetX MNXR95860

7. N-acetyl-g-glutamyl-phosphate reductase (AGPR), EC 1.2.1.38
   2-acetamido-5-oxopentanoate + NADP+ + phosphate ⇌ N-acetyl-L-gamma-glutamyl phosphate(3-) + H+ + NADPH  (cytosol)
   Genes: 321314.9.4627.peg
   MetaNetX MNXR571

8. L-Glutamate 5-Semialdehyde Dehydratase (Spontaneous) (G5SADs)
   L-Glutamate 5-semialdehyde → 1-Pyrroline-5-carboxylate + H2O + H+  (cytosol)
   Rhea 28237; KEGG R03314; MetaNetX MNXR99897